One subsystem of Dermacoccus_nishinomiyaensis (opencobra/cobratoolbox), a genome-scale metabolic model of Dermacoccus nishinomiyaensis: 12 reactions and 10 genes.

reaction | equation | compartment | EC | gene rule | PMID
Lysine biosynthesis AAA pathway 2/AcetylCoA to Lysine | NADPH + N2-Acetyl-L-aminoadipyl-delta-phosphate → NADP+ + phosphate + N2-Acetyl-L-aminoadipate semialdehyde | cytosol | - | g.244937.CDS.2795 or g.244937.CDS.2409 | -
Dihydrodipicolinate reductase (NADPH), reversible | H+ + NADPH + 2,3-Dihydrodipicolinate ⇌ NADP+ + 2,3,4,5-Tetrahydrodipicolinate | cytosol | - | - | -
L,L-diaminopimelate aminotransferase | LL-2,6-Diaminoheptanedioate + 2-Oxoglutarate ⇌ H2O + H+ + 2,3,4,5-Tetrahydrodipicolinate + L-glutamate(1-) | cytosol | - | - | -
succinyldiaminopimelate transaminase | 2-Oxoglutarate + N-Succinyl-LL-2,6-diaminoheptanedioate ⇌ L-glutamate(1-) + N-Succinyl-2-L-amino-6-oxoheptanedioate | cytosol | 2.6.1.17 | g.244937.CDS.242 | -
tetrahydrodipicolinate succinylase | H2O + 2,3,4,5-Tetrahydrodipicolinate + Succinyl-CoA → CoA + N-Succinyl-2-L-amino-6-oxoheptanedioate | cytosol | 2.3.1.117 | g.244937.CDS.706 or g.244937.CDS.706 | -
L-2-Amino-6-oxopimelate conversion to 2,3,4,5-Tetrahydrodipicolinate (spontaneous) | L-2-Amino-6-oxopimelate → H2O + H+ + 2,3,4,5-Tetrahydrodipicolinate | cytosol | - | unknown gene | -
N6-(L-1,3-Dicarboxypropyl)-L-lysine:NAD+ oxidoreductase | H2O + NAD+ + L-saccharopinate(1-) ⇌ H+ + 2-Oxoglutarate + NADH + L-lysinium(1+) | cytosol | 1.5.1.7 | g.244937.CDS.2120 | -
L-Lysine:oxygen 2-oxidoreductase (decarboxylating) | O2 + L-lysinium(1+) → H2O + CO2 + 5-Aminopentanamide | cytosol | - | g.244937.CDS.2539 | -
5-Aminopentanamide amidohydrolase | H2O + 5-Aminopentanamide → Ammonium + 5-Aminopentanoate | cytosol | 3.5.1.30 | g.244937.CDS.2311 or g.244937.CDS.2311 | -
succinyl-diaminopimelate desuccinylase | H2O + N-Succinyl-LL-2,6-diaminoheptanedioate → LL-2,6-Diaminoheptanedioate + Succinate | cytosol | 3.5.1.18 | g.244937.CDS.666 | -
diaminopimelate epimerase | LL-2,6-Diaminoheptanedioate ⇌ meso-2,6-Diaminoheptanedioate | cytosol | 5.1.1.7 | g.244937.CDS.1850 | -
diaminopimelate decarboxylase | H+ + meso-2,6-Diaminoheptanedioate → CO2 + L-lysinium(1+) | cytosol | 4.1.1.20 | g.244937.CDS.601 | -

Subsystem: Lysine metabolism